# Terpenoid backbone biosynthesis - Burkholderia sp. THE68
KEGG pathway burt00900
Organism: Burkholderia sp. THE68 (Prokaryotes > Bacteria > Betaproteobacteria > Burkholderia)
Derived from the reference map by orthology, which does not show that the pathway is active here.
Only part of this genome's gene assignments is listed here.
Class: Metabolism > Metabolism of terpenoids and polyketides

Terpenoids, also known as isoprenoids, are a large class of natural products consisting of isoprene (C5) units. There are two biosynthetic pathways, the mevalonate pathway and the non-mevalonate pathway or the MEP/DOXP pathway, for the terpenoid building blocks: isopentenyl diphosphate (IPP) and dimethylallyl diphosphate (DMAPP). The action of prenyltransferases then generates higher-order building blocks: geranyl diphosphate (GPP), farsenyl diphosphate (FPP), and geranylgeranyl diphosphate (GGPP), which are the precursors of monoterpenoids (C10), sesquiterpenoids (C15), and diterpenoids (C20), respectively. Condensation of these building blocks gives rise to the precursors of sterols (C30) and carotenoids (C40). The MEP/DOXP pathway is absent in higher animals and fungi, but in green plants the MEP/DOXP and mevalonate pathways co-exist in separate cellular compartments. The MEP/DOXP pathway, operating in the plastids, is responsible for the formation of essential oil monoterpenes and linalyl acetate, some sesquiterpenes, diterpenes, and carotenoids and phytol. The mevalonate pathway, operating in the cytosol, gives rise to triterpenes, sterols, and most sesquiterpenes.

## C5 isoprenoid biosynthesis, non-mevalonate pathway (module M00096, partly present)
(1) D-Glyceraldehyde 3-phosphate + Pyruvate <=> 1-Deoxy-D-xylulose 5-phosphate. Pyruvate + D-Glyceraldehyde 3-phosphate <=> 1-Deoxy-D-xylulose 5-phosphate + CO2 (R05636, EC 2.2.1.7). Catalysed by 1-deoxy-D-xylulose-5-phosphate synthase: dxs (BTHE68_28340).
(2) 1-Deoxy-D-xylulose 5-phosphate => 2-C-Methyl-D-erythritol 4-phosphate. 2-C-Methyl-D-erythritol 4-phosphate + NADP+ <=> 1-Deoxy-D-xylulose 5-phosphate + NADPH + H+ (R05688, EC 1.1.1.267). Catalysed by 1-deoxy-D-xylulose-5-phosphate reductoisomerase: dxr (BTHE68_10690).
(3) 2-C-Methyl-D-erythritol 4-phosphate => 4-(Cytidine 5'-diphospho)-2-C-methyl-D-erythritol. 2-C-Methyl-D-erythritol 4-phosphate + CTP <=> 4-(Cytidine 5'-diphospho)-2-C-methyl-D-erythritol + Diphosphate (R05633, EC 2.7.7.60). Catalysed by 2-C-methyl-D-erythritol 4-phosphate cytidylyltransferase: ispD (BTHE68_12070).
(4) 4-(Cytidine 5'-diphospho)-2-C-methyl-D-erythritol => 2-Phospho-4-(cytidine 5'-diphospho)-2-C-methyl-D-erythritol. 4-(Cytidine 5'-diphospho)-2-C-methyl-D-erythritol + ATP <=> 2-Phospho-4-(cytidine 5'-diphospho)-2-C-methyl-D-erythritol + ADP (R05634, EC 2.7.1.148). Catalysed by 4-diphosphocytidyl-2-C-methyl-D-erythritol kinase: ispE (BTHE68_02310).
(5) 2-Phospho-4-(cytidine 5'-diphospho)-2-C-methyl-D-erythritol => 2-C-Methyl-D-erythritol 2,4-cyclodiphosphate. 2-Phospho-4-(cytidine 5'-diphospho)-2-C-methyl-D-erythritol <=> 2-C-Methyl-D-erythritol 2,4-cyclodiphosphate + CMP (R05637, EC 4.6.1.12). Catalysed by 2-C-methyl-D-erythritol 2,4-cyclodiphosphate synthase: ispF (BTHE68_12080).
(6) 2-C-Methyl-D-erythritol 2,4-cyclodiphosphate => 1-Hydroxy-2-methyl-2-butenyl 4-diphosphate. 2-C-Methyl-D-erythritol 2,4-cyclodiphosphate + 2 Reduced ferredoxin <=> 1-Hydroxy-2-methyl-2-butenyl 4-diphosphate + H2O + 2 Oxidized ferredoxin (R08689, EC 1.17.7.1). Catalysed by (E)-4-hydroxy-3-methylbut-2-enyl-diphosphate synthase: ispG (BTHE68_14270). Alternatively: 1-Hydroxy-2-methyl-2-butenyl 4-diphosphate + H2O + Oxidized flavodoxin <=> 2-C-Methyl-D-erythritol 2,4-cyclodiphosphate + Reduced flavodoxin (R10859, EC 1.17.7.3). Catalysed by (E)-4-hydroxy-3-methylbut-2-enyl-diphosphate synthase: ispG.
(7) 1-Hydroxy-2-methyl-2-butenyl 4-diphosphate => Isopentenyl diphosphate. 1-Hydroxy-2-methyl-2-butenyl 4-diphosphate + 2 Reduced ferredoxin + 2 H+ <=> Isopentenyl diphosphate + 2 Oxidized ferredoxin + H2O (R05884, EC 1.17.7.4). Catalysed by 4-hydroxy-3-methylbut-2-en-1-yl diphosphate reductase: ispH2 (BTHE68_05580), ispH1 (BTHE68_39080).
(8) Isopentenyl diphosphate <=> Dimethylallyl diphosphate. Reaction R01123.

## C10-C20 isoprenoid biosynthesis, bacteria (module M00364, partly present)
(1) Dimethylallyl diphosphate + Isopentenyl diphosphate => Geranyl diphosphate. Dimethylallyl diphosphate + Isopentenyl diphosphate <=> Diphosphate + Geranyl diphosphate (R01658, EC 2.5.1.1). Catalysed by farnesyl diphosphate synthase: ispA (BTHE68_28330).
(2) Geranyl diphosphate + Isopentenyl diphosphate => trans,trans-Farnesyl diphosphate. Geranyl diphosphate + Isopentenyl diphosphate <=> Diphosphate + trans,trans-Farnesyl diphosphate (R02003, EC 2.5.1.10). Catalysed by farnesyl diphosphate synthase: ispA.
(3) trans,trans-Farnesyl diphosphate + Isopentenyl diphosphate => Geranylgeranyl diphosphate. Reaction R02061.

## Further reactions
* Acetyl-CoA <=> Acetoacetyl-CoA. 2 Acetyl-CoA <=> CoA + Acetoacetyl-CoA (R00238, EC 2.3.1.9). Catalysed by acetyl-CoA C-acetyltransferase: phbA_1 (BTHE68_14050).
* trans-Anhydromevalonate 5-phosphate => Isopentenyl phosphate. trans-Anhydromevalonate 5-phosphate <=> Isopentenyl phosphate + CO2 (R12895, EC 4.1.1.126). Catalysed by flavin prenyltransferase: ubiX_1 (BTHE68_22250), ubiX_2 (BTHE68_45020), ubiX_3 (BTHE68_52420).
* 1-Hydroxy-2-methyl-2-butenyl 4-diphosphate => Dimethylallyl diphosphate. Dimethylallyl diphosphate + 2 Oxidized ferredoxin + H2O <=> 1-Hydroxy-2-methyl-2-butenyl 4-diphosphate + 2 Reduced ferredoxin + 2 H+ (R08210, EC 1.17.7.4). Catalysed by 4-hydroxy-3-methylbut-2-en-1-yl diphosphate reductase: ispH2, ispH1.
* trans,trans-Farnesyl diphosphate => di-trans,poly-cis-Undecaprenyl diphosphate. trans,trans-Farnesyl diphosphate + 8 Isopentenyl diphosphate <=> di-trans,poly-cis-Undecaprenyl diphosphate + 8 Diphosphate (R06447, EC 2.5.1.31). Catalysed by undecaprenyl diphosphate synthase: uppS (BTHE68_10670).
* trans,trans-Farnesyl diphosphate => all-trans-Octaprenyl diphosphate. trans,trans-Farnesyl diphosphate + 5 Isopentenyl diphosphate <=> all-trans-Octaprenyl diphosphate + 5 Diphosphate (R09248, EC 2.5.1.90). Catalysed by octaprenyl-diphosphate synthase: ispB (BTHE68_21590).
